Pathway: Novobiocin biosynthesis - Streptococcus suis P1/7 (serotype 2)
KEGG pathway ssi00401
Organism: Streptococcus suis P1/7 (serotype 2) (Prokaryotes > Bacteria > Bacilli > Streptococcus)
The steps and any description are KEGG's general ones. This genome's genes are matched to them by orthology.
Class: Metabolism > Biosynthesis of other secondary metabolites

## Reactions
  L-Tyrosine <=> 3-(4-Hydroxyphenyl)pyruvate. L-Tyrosine + 2-Oxoglutarate <=> 3-(4-Hydroxyphenyl)pyruvate + L-Glutamate (R00734, EC 2.6.1.9). Catalysed by histidinol-phosphate aminotransferase: hisC (SSU0765).
  Prephenate => 3-(4-Hydroxyphenyl)pyruvate. Prephenate + NAD+ <=> 3-(4-Hydroxyphenyl)pyruvate + CO2 + NADH + H+ (R01728, EC 1.3.1.12). Catalysed by prephenate dehydrogenase: tyrA (SSU1098).
